A KEGG organism pathway
Organism: Caulobacter sp. ErkDOM-YI (Prokaryotes > Bacteria > Alphaproteobacteria > Caulobacter)
Genes are placed on KEGG's reference pathway by orthology. The organism may not use every step.
Only part of this genome's gene assignments is listed here.

Reactions
  Enzyme N6-(dihydrolipoyl)lysine => Enzyme N6-(lipoyl)lysine. Enzyme N6-(dihydrolipoyl)lysine + NAD+ <=> Enzyme N6-(lipoyl)lysine + NADH + H+ (R07618, EC 1.8.1.4). Catalysed by dihydrolipoyl dehydrogenase: lpdA (ACN2C6_07580), lpdA (ACN2C6_15430).
  (S)-3-Hydroxyisobutyrate <=> (S)-Methylmalonate semialdehyde. (S)-3-Hydroxyisobutyrate + NAD+ <=> (S)-Methylmalonate semialdehyde + NADH + H+ (R05066, EC 1.1.1.31). Catalysed by 3-hydroxyisobutyrate dehydrogenase: mmsB (ACN2C6_08885).

Name of this pathway: Valine, leucine and isoleucine degradation - Caulobacter sp. ErkDOM-YI
KEGG pathway caue00280
Class: Metabolism > Amino acid metabolism
